filtered-Reactions.tbl (DriesClose/Validation-PaRMMoSaHN): genome-scale metabolic model of an organism or community that the file does not name
File C_acetobutylicum_cs_an-draft.xml in the GitHub repository DriesClose/Validation-PaRMMoSaHN.
gapseq version: 1.4.0; Sequence DB md5sum: 954ab58 (2024-11-06, Bacteria)

The model has 1399 reactions, 1334 metabolites and 459 genes. Metabolites by compartment: cytosol 1154, extracellular space 165, periplasm 15.

Subsystems (reactions, genes):
- Reactions with no subsystem: 268, 115
- Exchange and demand reactions: 166, 0
- noradrenaline and adrenaline degradation: 60, 8
- serotonin degradation: 60, 8
- mycolate biosynthesis: 51, 7
- oleate beta-oxidation: 48, 4
- heterolactic fermentation: 46, 18
- L-tryptophan degradation X (mammalian, via tryptamine): 44, 6
- dopamine degradation: 43, 3
- putrescine degradation III: 43, 3
- aromatic biogenic amine degradation (bacteria): 43, 3
- fatty acid beta-oxidation II (peroxisome): 43, 4
- fatty acid beta-oxidation VI (peroxisome): 43, 4
- valproate beta-oxidation: 43, 4
- phytol degradation: 42, 6
- ethanol degradation II: 42, 6
- glycolysis III (from glucose): 41, 12
- glycolysis I (from glucose 6-phosphate): 41, 12
- cholesterol degradation to androstenedione I (cholesterol oxidase): 41, 3
- cholesterol degradation to androstenedione II (cholesterol dehydrogenase): 41, 3
- platensimycin biosynthesis: 39, 5
- 2-methyl-branched fatty acid beta-oxidation: 39, 4
- fatty acid beta-oxidation I: 38, 3
- 4-hydroxybenzoate biosynthesis III (plants): 38, 3
- benzoyl-CoA biosynthesis: 38, 3
- androstenedione degradation: 38, 3
- fatty acid salvage: 38, 3
- androstenedione degradation II (anaerobic): 38, 3
- glycolysis II (from fructose 6-phosphate): 37, 11
- fatty acid elongation -- saturated: 37, 6
- (5Z)-dodecenoate biosynthesis II: 37, 7
- pyruvate fermentation to isobutanol (engineered): 36, 11
- pyrimidine deoxyribonucleotides biosynthesis from CTP: 35, 19
- fatty acid biosynthesis initiation (type I): 35, 7
- salidroside biosynthesis: 35, 8
- anteiso-branched-chain fatty acid biosynthesis: 35, 7
- odd iso-branched-chain fatty acid biosynthesis: 35, 7
- even iso-branched-chain fatty acid biosynthesis: 35, 7
- palmitate biosynthesis I (type I fatty acid synthase): 35, 7
- pyrimidine deoxyribonucleotides de novo biosynthesis IV: 34, 18
- Bifidobacterium shunt: 34, 14
- glycolysis IV (plant cytosol): 34, 10
- L-glutamate degradation V (via hydroxyglutarate): 34, 8
- streptorubin B biosynthesis: 34, 6
- pyrimidine deoxyribonucleotides de novo biosynthesis I: 33, 18
- BIFIDOSHUNT2: 33, 13
- palmitate biosynthesis II (type II fatty acid synthase): 33, 7
- mitochondrial NADPH production (yeast): 32, 2
- pyruvate fermentation to butanol I: 32, 12
- 8-amino-7-oxononanoate biosynthesis I: 32, 6
- (5Z)-dodecenoate biosynthesis I: 32, 6
- stearate biosynthesis II (bacteria and plants): 32, 6
- palmitoleate biosynthesis I (from (5Z)-dodec-5-enoate): 32, 6
- gondoate biosynthesis (anaerobic): 32, 6
- oleate biosynthesis IV (anaerobic): 32, 6
- pyrimidine deoxyribonucleotides de novo biosynthesis III: 31, 17
- formaldehyde assimilation II (assimilatory RuMP Cycle): 31, 6
- (8E,10E)-dodeca-8,10-dienol biosynthesis: 31, 3
- (R)- and (S)-3-hydroxybutanoate biosynthesis (engineered): 30, 5
- detoxification of reactive carbonyls in chloroplasts: 29, 5
- L-isoleucine degradation I: 29, 4
- ethanol degradation IV: 28, 2
- pyruvate fermentation to butanoate: 28, 10
- 1,3-propanediol biosynthesis (engineered): 28, 6
- 4-oxopentanoate degradation: 28, 5
- stearate biosynthesis III (fungi): 28, 6
- 3-hydroxypropanoate/4-hydroxybutanate cycle: 27, 6
- pyruvate fermentation to butanol II (engineered): 26, 5
- sphingosine and sphingosine-1-phosphate metabolism: 26, 3
- methylglyoxal degradation III: 26, 5
- pyruvate fermentation to hexanol (engineered): 25, 5
- glutaryl-CoA degradation: 25, 4
- histamine degradation: 25, 1
- hypotaurine degradation: 25, 1
- octane oxidation: 25, 1
- fatty acid alpha-oxidation I (plants): 25, 1
- alkane oxidation: 25, 1
- ethanol degradation III: 25, 1
- fatty acid alpha-oxidation II: 25, 1
- ceramide degradation by alpha-oxidation: 25, 1
- ceramide and sphingolipid recycling and degradation (yeast): 25, 1
- limonene degradation IV (anaerobic): 25, 1
- 3-methylbutanol biosynthesis (engineered): 25, 13
- docosahexaenoate biosynthesis III (6-desaturase, mammals): 24, 3
- (4Z,7Z,10Z,13Z,16Z)-docosapentaenoate biosynthesis (6-desaturase): 24, 3
- jasmonic acid biosynthesis: 24, 3
- fatty acid beta-oxidation (peroxisome, yeast): 24, 3
- 10-cis-heptadecenoyl-CoA degradation (yeast): 24, 3
- 10-trans-heptadecenoyl-CoA degradation (reductase-dependent, yeast): 24, 3
- 9-cis, 11-trans-octadecadienoyl-CoA degradation (isomerase-dependent, yeast): 24, 3
- methyl ketone biosynthesis (engineered): 24, 2
- tetradecanoate biosynthesis (mitochondria): 24, 7
- formaldehyde assimilation III (dihydroxyacetone cycle): 23, 8
- propanoate fermentation to 2-methylbutanoate: 23, 3
- octanoyl-[acyl-carrier protein] biosynthesis (mitochondria, yeast): 23, 6
- PWY-8279: 23, 6
- butanol and isobutanol biosynthesis (engineered): 22, 10
- Rubisco shunt: 22, 7
- ethanolamine utilization: 22, 9
- L-tryptophan degradation V (side chain pathway): 22, 6
- sitosterol degradation to androstenedione: 22, 2
- L-isoleucine biosynthesis I (from threonine): 21, 6
- L-isoleucine biosynthesis III: 21, 6
- L-valine biosynthesis: 21, 6
- adenosine deoxyribonucleotides de novo biosynthesis II: 21, 5
- guanosine deoxyribonucleotides de novo biosynthesis II: 21, 5
- pyruvate fermentation to ethanol I: 21, 7
- acetylene degradation: 21, 8
- 2-methylpropene degradation: 21, 3
- methyl tert-butyl ether degradation: 21, 3
- FOLATE-SYN-GS1: 21, 7
- L-valine degradation II: 21, 7
- L-leucine degradation III: 21, 7
- L-isoleucine degradation II: 21, 7
- Calvin-Benson-Bassham cycle: 21, 8
- cis-vaccenate biosynthesis: 21, 6
- adenine and adenosine salvage III: 20, 5
- glycolysis V (Pyrococcus): 20, 7
- pyruvate fermentation to ethanol III: 20, 8
- L-phenylalanine degradation III: 20, 9
- homocysteine and cysteine interconversion: 20, 5
- phenylacetate degradation I (aerobic): 20, 3
- benzoyl-CoA degradation I (aerobic): 20, 3
- adipate biosynthesis: 20, 3
- adipate degradation: 20, 3
- ethanol degradation I: 19, 6
- L-tyrosine degradation III: 19, 9
- (S)-propane-1,2-diol degradation: 19, 10
- ethylbenzene degradation (anaerobic): 19, 2
- 4-ethylphenol degradation (anaerobic): 19, 2
- 10-trans-heptadecenoyl-CoA degradation (MFE-dependent, yeast): 19, 2
- tRNA charging: 19, 22
- L-methionine degradation III: 18, 8
- pyruvate fermentation to ethanol II: 18, 8
- pyrimidine deoxyribonucleotides de novo biosynthesis II: 18, 4
- guanine and guanosine salvage: 18, 4
- PWY-8404: 18, 8
- TCA cycle IV (2-oxoglutarate decarboxylase): 18, 9
- L-tryptophan degradation VI (via tryptamine): 18, 2
- melatonin degradation II: 18, 2
- TYR-DEG-4HPAC: 18, 2
- stearate biosynthesis IV: 18, 5
- adenosine deoxyribonucleotides de novo biosynthesis: 17, 3
- UTP and CTP de novo biosynthesis: 17, 4
- guanosine deoxyribonucleotides de novo biosynthesis I: 17, 3
- gluconeogenesis III: 17, 8
- gluconeogenesis I: 17, 8
- phenylethanol biosynthesis: 17, 6
- acetaldehyde biosynthesis I: 17, 6
- L-methionine biosynthesis I: 17, 6
- L-methionine biosynthesis II (plants): 17, 6
- phosphatidylethanolamine biosynthesis I: 17, 2
- UTP and CTP dephosphorylation I: 16, 15
- anaerobic energy metabolism (invertebrates, cytosol): 16, 7
- methylaspartate cycle: 16, 8
- sucrose biosynthesis II: 16, 7
- TCA cycle V (2-oxoglutarate synthase): 16, 7
- TCA cycle VII (acetate-producers): 16, 7
- purine ribonucleosides degradation: 16, 5
- L-isoleucine biosynthesis II: 15, 6
- L-isoleucine biosynthesis IV: 15, 6
- ppGpp biosynthesis: 15, 3
- guanosine ribonucleotides de novo biosynthesis: 15, 2
- adenine and adenosine salvage I: 15, 4
- type I lipoteichoic acid biosynthesis (S. aureus): 15, 3
- TCA cycle II (plants and fungi): 15, 7
- partial TCA cycle (obligate autotrophs): 15, 7
- TCA cycle I (prokaryotic): 15, 7
- pentose phosphate pathway (non-oxidative branch) II: 15, 4
- PWY-8440: 15, 4
- dZTP biosynthesis: 14, 1
- CMP phosphorylation: 14, 3
- Entner-Doudoroff pathway III (semi-phosphorylative): 14, 6
- ethylmalonyl-CoA pathway: 14, 5
- PWY-8425: 14, 5
- TCA cycle VIII (Chlamydia): 14, 7
- 8-amino-7-oxononanoate biosynthesis IV: 14, 2
- phosphatidate metabolism, as a signaling molecule: 14, 1
- purine deoxyribonucleosides salvage: 13, 1
- Entner-Doudoroff pathway II (non-phosphorylative): 13, 7
- sucrose degradation II (sucrose synthase): 13, 6
- PEPTIDOGLYCANSYN-PWY2: 13, 12
- adenosine nucleotides degradation II: 13, 3
- adenine and adenosine salvage V: 13, 3
- purine deoxyribonucleosides degradation II: 13, 3
- purine deoxyribonucleosides degradation I: 13, 3
- nucleoside and nucleotide degradation (archaea): 13, 2
- pyrimidine deoxyribonucleotide phosphorylation: 12, 1
- UDP-N-acetyl-D-galactosamine biosynthesis II: 12, 6
- sucrose degradation III (sucrose invertase): 12, 4
- sucrose degradation IV (sucrose phosphorylase): 12, 4
- starch biosynthesis: 12, 5
- seleno-amino acid biosynthesis (plants): 12, 7
- N10-formyl-tetrahydrofolate biosynthesis: 12, 7
- folate transformations II: 12, 7
- guanosine nucleotides degradation III: 12, 3
- Spodoptera littoralis pheromone biosynthesis: 12, 1
- fatty acid biosynthesis initiation I: 12, 6
- purine nucleobases degradation II (anaerobic): 11, 9
- gallate degradation III (anaerobic): 11, 5
- polyhydroxybutanoate biosynthesis: 11, 5
- UDP-N-acetyl-D-glucosamine biosynthesis II: 11, 4
- glycogen degradation I: 11, 4
- glycogen degradation II: 11, 4
- reductive TCA cycle I: 11, 7
- pentose phosphate pathway (non-oxidative branch): 11, 3
- pentose phosphate pathway (partial): 11, 3
- reductive TCA cycle II: 11, 8
- mandelate degradation I: 11, 1
- inosine 5'-phosphate degradation: 11, 2
- arsenic detoxification (mammals): 11, 2
- salinosporamide A biosynthesis: 11, 2
- fluoroacetate and fluorothreonine biosynthesis: 11, 2
- xanthine and xanthosine salvage: 11, 2
- methylerythritol phosphate pathway I: 11, 7
- methylerythritol phosphate pathway II: 11, 7
- flavin biosynthesis I (bacteria and plants): 10, 5
- adenine salvage: 10, 3
- L-glutamate degradation XI (reductive Stickland reaction): 10, 5
- 4-aminobutanoate degradation V: 10, 8
- TCA cycle VI (Helicobacter): 10, 5
- tetrahydrofolate biosynthesis: 10, 6
- dTMP de novo biosynthesis (mitochondrial): 10, 6
- L-leucine biosynthesis: 10, 8
- L-leucine degradation I: 10, 3
- L-valine degradation I: 10, 2
- flavin biosynthesis III (fungi): 9, 5
- L-arginine biosynthesis II (acetyl cycle): 9, 8
- TCA cycle III (animals): 9, 5
- L-glutamine biosynthesis III: 9, 4
- peptidoglycan recycling I: 9, 6
- UDP-N-acetylmuramoyl-pentapeptide biosynthesis I (meso-diaminopimelate containing): 9, 10
- anandamide biosynthesis I: 9, 2
- PWY66-429: 9, 5
- pyruvate fermentation to (R)-acetoin I: 8, 3
- (S)-lactate fermentation to propanoate, acetate and hydrogen: 8, 8
- L-proline biosynthesis I: 8, 3
- D-galactose degradation I (Leloir pathway): 8, 4
- glucose and glucose-1-phosphate degradation: 8, 3
- trehalose degradation V: 8, 3
- GDP-glucose biosynthesis: 8, 3
- PWY-8086-GS: 8, 7
- glyoxylate cycle: 8, 3
- L-glutamate degradation II: 8, 5
- UDP-N-acetyl-D-glucosamine biosynthesis I: 8, 3
- L-lysine biosynthesis II: 8, 9
- UDP-N-acetylmuramoyl-pentapeptide biosynthesis II (lysine-containing): 8, 8
- UDP-N-acetylmuramoyl-pentapeptide biosynthesis III (meso-diaminopimelate containing): 8, 8
- TRPSYN-PWY2: 8, 7
- hydrogen sulfide biosynthesis II (mammalian): 8, 7
- glucosylglycerol biosynthesis: 8, 4
- glycogen biosynthesis I (from ADP-D-Glucose): 8, 4
- starch degradation III: 8, 3
- starch degradation V: 8, 3
- 2,5-xylenol and 3,5-xylenol degradation: 8, 1
- m-cresol degradation: 8, 1
- D-galacturonate degradation I: 8, 4
- BAI-PWY: 8, 6
- pyruvate fermentation to (R)-acetoin II: 7, 2
- pyruvate fermentation to (S)-acetoin: 7, 2
- flavin biosynthesis II (archaea): 7, 5
- NAD(P)/NADPH interconversion: 7, 1
- NAD/NADP-NADH/NADPH cytosolic interconversion (yeast): 7, 1
- NAD de novo biosynthesis I (from aspartate): 7, 5
- guanine and guanosine salvage II: 7, 2
- L-arginine biosynthesis III (via N-acetyl-L-citrulline): 7, 8
- L-aspartate degradation I: 7, 3
- L-aspartate biosynthesis: 7, 3
- L-aspartate degradation II: 7, 3
- sulfolactate degradation III: 7, 3
- (R)-cysteate degradation: 7, 3
- coenzyme M biosynthesis II: 7, 3
- C4 photosynthetic carbon assimilation cycle, NAD-ME type: 7, 3
- C4 photosynthetic carbon assimilation cycle, PEPCK type: 7, 3
- L-lysine biosynthesis I: 7, 10
- formaldehyde assimilation I (serine pathway): 7, 5
- L-tryptophan biosynthesis: 7, 7
- glucosinolate biosynthesis from homomethionine: 7, 5
- glucosinolate biosynthesis from phenylalanine: 7, 5
- glutathione-mediated detoxification I: 7, 5
- glucosinolate biosynthesis from tryptophan: 7, 5
- glutathione-mediated detoxification II: 7, 5
- glucosinolate biosynthesis from tyrosine: 7, 5
- felinine and 3-methyl-3-sulfanylbutan-1-ol biosynthesis: 7, 5
- S-(6-hydroxy-4-methylhexan-4-yl)-L-cysteinylglycine degradation: 7, 5
- glucosinolate biosynthesis from dihomomethionine: 7, 5
- glucosinolate biosynthesis from trihomomethionine: 7, 5
- glucosinolate biosynthesis from tetrahomomethionine: 7, 5
- glucosinolate biosynthesis from pentahomomethionine: 7, 5
- glucosinolate biosynthesis from hexahomomethionine: 7, 5
- sucrose degradation V (sucrose alpha-glucosidase): 7, 3
- L-histidine biosynthesis: 7, 7
- succinate fermentation to butanoate: 7, 4
- petroselinate biosynthesis: 7, 5
- (aminomethyl)phosphonate degradation: 6, 3
- glyphosate degradation III: 6, 3
- NAD phosphorylation and transhydrogenation: 6, 1
- PWY-8148: 6, 1
- NAD phosphorylation and dephosphorylation: 6, 1
- pyridine nucleotide cycling (plants): 6, 7
- 2'-deoxy-alpha-D-ribose 1-phosphate degradation: 6, 5
- L-citrulline biosynthesis: 6, 4
- UDP-alpha-D-glucose biosynthesis I: 6, 4
- drosopterin and aurodrosopterin biosynthesis: 6, 2
- 6-hydroxymethyl-dihydropterin diphosphate biosynthesis I: 6, 1
- L-lysine biosynthesis VI: 6, 7
- L-phenylalanine degradation VI (Stickland reaction): 6, 4
- photorespiration: 6, 4
- photorespiration II: 6, 5
- photorespiration III: 6, 4
- UDP-N-acetyl-D-galactosamine biosynthesis III: 6, 2
- GDP-mannose biosynthesis: 6, 2
- 1,5-anhydrofructose degradation: 6, 2
- L-cysteine biosynthesis III (from L-homocysteine): 6, 5
- folate polyglutamylation: 6, 2
- dTDP-L-rhamnose biosynthesis: 6, 3
- biotin-carboxyl carrier protein assembly: 6, 5
- IMPSYN-HIGH-HCO3: 6, 3
- PWY-8187: 6, 1
- D-phenylglycine degradation: 6, 1
- 1,3-dimethylbenzene degradation to 3-methylbenzoate: 6, 1
- 1,4-dimethylbenzene degradation to 4-methylbenzoate: 6, 1
- 3-chlorotoluene degradation II: 6, 1
- benzoate biosynthesis II (CoA-independent, non-beta-oxidative): 6, 1
- salicin biosynthesis: 6, 1
- toluene degradation to benzoate: 6, 1
- ethylene glycol degradation: 6, 3
- THRBIOSYN-GS: 6, 6
- pyrimidine deoxyribonucleosides degradation: 6, 2
- inulin degradation: 6, 1
- cob(II)yrinate a,c-diamide biosynthesis I (early cobalt insertion): 6, 5
- cob(II)yrinate a,c-diamide biosynthesis II (late cobalt incorporation): 6, 3
- bile acid 7alpha-dehydroxylation: 6, 6
- bile acid 7beta-dehydroxylation: 6, 6
- tetrapyrrole biosynthesis I (from glutamate): 5, 5
- poly(ribitol phosphate) wall teichoic acid biosynthesis I (B. subtilis): 5, 17
- poly(ribitol phosphate) wall teichoic acid biosynthesis II (S. aureus): 5, 17
- poly(3-O-beta-D-glucopyranosyl-N-acetylgalactosamine 1-phosphate) wall teichoic acid biosynthesis: 5, 17
- poly(glycerol phosphate) wall teichoic acid biosynthesis: 5, 17
- adenosine ribonucleotides de novo biosynthesis: 5, 2
- methylglyoxal degradation VI: 5, 3
- glycine betaine degradation I: 5, 3
- glycine betaine degradation III: 5, 3
- L-lysine fermentation to acetate and butanoate: 5, 6
- L-asparagine biosynthesis III (tRNA-dependent): 5, 9
- nicotine biosynthesis: 5, 3
- erythro-tetrahydrobiopterin biosynthesis I: 5, 1
- threo-tetrahydrobiopterin biosynthesis: 5, 1
- preQ0 biosynthesis: 5, 1
- tetrahydromonapterin biosynthesis: 5, 1
- 6-hydroxymethyl-dihydropterin diphosphate biosynthesis IV (Plasmodium): 5, 1
- toxoflavin biosynthesis: 5, 2
- L-lysine biosynthesis III: 5, 6
- ARGSYN-SUCC-PWY: 5, 7
- UMP biosynthesis I: 5, 5
- UMP biosynthesis II: 5, 5
- UMP biosynthesis III: 5, 5
- L-arginine biosynthesis IV (archaebacteria): 5, 4
- L-tyrosine degradation V (Stickland reaction): 5, 4
- PWY-8017-2: 5, 4
- ethylene glycol biosynthesis (engineered): 5, 5
- chitin derivatives degradation: 5, 3
- mannitol degradation II: 5, 2
- L-cysteine biosynthesis I: 5, 7
- streptomycin biosynthesis: 5, 2
- glycogen biosynthesis III (from alpha-maltose 1-phosphate): 5, 2
- CDP-6-deoxy-D-gulose biosynthesis: 5, 2
- diethylphosphate degradation: 5, 0
- glycerophosphodiester degradation: 5, 1
- inosine-5'-phosphate biosynthesis I: 5, 2
- inosine-5'-phosphate biosynthesis II: 5, 2
- PHLOROGLUCINOL-DEG-PWY: 5, 1
- L-arginine degradation VI (arginase 2 pathway): 5, 1
- L-proline biosynthesis III: 5, 1
- thiazole component of thiamine diphosphate biosynthesis I: 5, 7
- THIAZOLE-SYN-GS1: 5, 7
- cyclopropane fatty acid (CFA) biosynthesis: 5, 1
- sterculate biosynthesis: 5, 1
- propanoyl-CoA degradation II: 5, 1
- fatty acid beta-oxidation V (unsaturated, odd number, di-isomerase-dependent): 5, 1
- 6-gingerol analog biosynthesis (engineered): 5, 1
- oleate beta-oxidation (isomerase-dependent, yeast): 5, 1
- crotonyl-CoA/ethylmalonyl-CoA/hydroxybutyryl-CoA cycle (engineered): 5, 1
- EXC-STARCH-N27: 4, 17
- urea cycle: 4, 3
- spermidine biosynthesis I: 4, 2
- NAD salvage pathway V (PNC V cycle): 4, 4
- NAD salvage pathway I (PNC VI cycle): 4, 4
- NAD de novo biosynthesis IV (anaerobic): 4, 5
- NAD de novo biosynthesis III: 4, 5
- adenine and adenosine salvage II: 4, 2
- ketogenesis: 4, 2
- stachyose degradation: 4, 4
- mycolyl-arabinogalactan-peptidoglycan complex biosynthesis: 4, 4
- trehalose degradation IV: 4, 2
- reductive glycine pathway of autotrophic CO2 fixation: 4, 4
- incomplete reductive TCA cycle: 4, 5
- Salmonella enterica serotype O:54 O antigen biosynthesis: 4, 3
- Escherichia coli serotype O:85/Salmonella enterica serotype O:17 O antigen biosynthesis: 4, 3
- Escherichia coli serotype O:1B/Salmonella enterica serotype O:42 O antigen biosynthesis: 4, 3
- seleno-amino acid detoxification and volatilization I: 4, 5
- seleno-amino acid detoxification and volatilization III: 4, 5
- L-methionine degradation II: 4, 5
- dimethyl sulfide biosynthesis from methionine: 4, 5
- 4-hydroxybenzoate biosynthesis I (eukaryotes): 4, 3
- traumatin and (Z)-3-hexen-1-yl acetate biosynthesis: 4, 3
- erythritol biosynthesis I: 4, 3
- erythritol biosynthesis II: 4, 3
- N-acetylglucosamine degradation I: 4, 2
- formaldehyde oxidation I: 4, 1
- sucrose biosynthesis III: 4, 1
- D-sorbitol biosynthesis I: 4, 1
- putrescine degradation I: 4, 4
- folate transformations I: 4, 2
- sedoheptulose bisphosphate bypass: 4, 1
- inosine-5'-phosphate biosynthesis III: 4, 2
- beta-alanine biosynthesis II: 4, 1
- pectin degradation II: 4, 1
- beta-D-glucuronide and D-glucuronate degradation: 4, 1
- tetrahydrofolate biosynthesis II: 4, 2
- L-arabinose degradation I: 4, 3
- FUCDEGRA-NP: 4, 2
- L-lactaldehyde degradation (anaerobic): 4, 2
- phosphopantothenate biosynthesis I: 4, 2
- dTDP-D-desosamine biosynthesis: 4, 2
- dTDP-N-acetylviosamine biosynthesis: 4, 2
- ISOBILE-BIOSYN: 4, 2
- thiazole component of thiamine diphosphate biosynthesis II: 4, 6
- ferulate and sinapate biosynthesis: 4, 1
- ricinoleate biosynthesis: 4, 1
- choline biosynthesis III: 4, 1
- phosphatidylcholine biosynthesis I: 4, 1
- phosphatidylcholine biosynthesis II: 4, 1
- diacylglycerol biosynthesis (PUFA enrichment in oilseed): 4, 1
- plasmalogen biosynthesis I (aerobic): 4, 1
- anandamide biosynthesis II: 4, 1
- palmitoyl ethanolamide biosynthesis: 4, 1
- superoxide radicals degradation: 3, 1
- methanol oxidation to formaldehyde IV: 3, 1
- PWY2: 3, 1
- tetrapyrrole biosynthesis II (from glycine): 3, 3
- molybdenum cofactor biosynthesis: 3, 24
- ATP biosynthesis: 3, 14
- NAD biosynthesis from 2-amino-3-carboxymuconate semialdehyde: 3, 4
- reductive monocarboxylic acid cycle: 3, 3
- methylgallate degradation: 3, 1
- protocatechuate degradation I (meta-cleavage pathway): 3, 1
- L-serine degradation: 3, 2
- 2-deoxy-D-ribose degradation I: 3, 3
- lactate fermentation to acetate, CO2 and hydrogen (Desulfovibrionales): 3, 4
- pyruvate fermentation to acetone: 3, 4
- isopropanol biosynthesis (engineered): 3, 4
- 2-deoxy-D-ribose degradation II: 3, 3
- L-ornithine biosynthesis II: 3, 2
- L-Ndelta-acetylornithine biosynthesis: 3, 2
- glutaminyl-tRNAgln biosynthesis via transamidation: 3, 3
- L-ornithine biosynthesis I: 3, 4
- D-galactose detoxification: 3, 2
- UDP-alpha-D-galactose biosynthesis: 3, 2
- trehalose degradation II (cytosolic): 3, 1
- trehalose degradation I (low osmolarity): 3, 1
- purine nucleobases degradation I (anaerobic): 3, 3
- UDP-N-acetyl-alpha-D-mannosaminouronate biosynthesis: 3, 2
- L-lysine degradation I: 3, 3
- L-lysine degradation X: 3, 3
- L-serine biosynthesis II: 3, 3
- L-homocysteine biosynthesis: 3, 7
- S-methyl-5-thio-alpha-D-ribose 1-phosphate degradation II: 3, 7
- S-methyl-5-thio-alpha-D-ribose 1-phosphate degradation III: 3, 7
- L-phenylalanine degradation IV (mammalian, via side chain): 3, 3
- L-phenylalanine degradation II (anaerobic): 3, 3
- L-phenylalanine biosynthesis I: 3, 3
- tropane alkaloids biosynthesis: 3, 3
- L-phenylalanine biosynthesis III (cytosolic, plants): 3, 3
- D-xylose degradation IV: 3, 4
- L-arabinose degradation IV: 3, 4
- D-sorbitol degradation I: 3, 1
- mannitol cycle: 3, 1
- sucrose degradation VII (sucrose 3-dehydrogenase): 3, 1